KBase model GCF_001644565.1: One carbon pool by folate
Organism: Deinococcus puniceus
6 reactions and 4 genes.
The model file names no subsystems; reactions are grouped by the subsystem or pathway that their identifiers have in BiGG, VMH, KEGG or MetaCyc, so a group may be only a fragment of its pathway.

reaction | equation | compartment | EC | gene rule | PMID
rxn00907_c0: 5,10-methylenetetrahydrofolate:NADP+ oxidoreductase | NADP + 5-10-Methylenetetrahydrofolate ⇌ NADPH + 5-10-Methenyltetrahydrofolate | cytosol | 1.5.1.5 | SU48_RS12045 and SU48_RS04615 | -
rxn01211_c0: 5,10-Methenyltetrahydrofolate 5-hydrolase(decyclizing) | H2O + 5-10-Methenyltetrahydrofolate ⇌ H+ + 10-Formyltetrahydrofolate | cytosol | 3.5.4.9 | SU48_RS12045 and SU48_RS04615 | -
rxn01653_c0: 5-Formyltetrahydrofolate cyclo-ligase (ADP-forming) | ATP + 5-Formyltetrahydrofolate → ADP + Phosphate + 5-10-Methenyltetrahydrofolate | cytosol | 6.3.3.2 | SU48_RS12825 | -
rxn00686_c0: 5,6,7,8-Tetrahydrofolate:NADP+ oxidoreductase | NADP + Tetrahydrofolate ⇌ NADPH + H+ + Dihydrofolate | cytosol | 1.5.1.3 | SU48_RS05175 | -
rxn01602_c0: Dihydrofolate:NADP+ oxidoreductase | NADP + Dihydrofolate ⇌ NADPH + H+ + Folate | cytosol | 1.5.1.3 | SU48_RS05175 | -
rxn00910_c0: 5-methyltetrahydrofolate:NADP+ oxidoreductase | NADPH + H+ + 5-10-Methylenetetrahydrofolate → NADP + 5-Methyltetrahydrofolate | cytosol | 1.5.1.20 | - | -